Lactobacillus crispatus strain VMC1 (Tjmoutinho/Lactobacillus): Arginine and proline metabolism
Organism: Lactobacillus crispatus
9 reactions and 8 genes.
The model file names no subsystems; reactions are grouped by the subsystem or pathway that their identifiers have in BiGG, VMH, KEGG or MetaCyc, so a group may be only a fragment of its pathway.

reaction | equation | compartment | EC | gene rule | PMID
rxn00470_c: L-ornithine carboxy-lyase (putrescine-forming) | Ornithine + H+ => CO2 + Putrescine | cytosol | 4.1.1.17 | 47770__SBML_DOTSBML_DOT__peg.653 or 47770__SBML_DOTSBML_DOT__peg.1988 | -
rxn01635_c: 1-Pyrroline-4-hydroxy-2-carboxylate aminohydrolase (decyclizing) | NH3 + 2,5-Dioxopentanoate => H2O + H+ + 1-Pyrroline-4-hydroxy-2-carboxylate | cytosol | 3.5.4.22 | 47770__SBML_DOTSBML_DOT__peg.1016 or 47770__SBML_DOTSBML_DOT__peg.1580 | -
rxn02374_c: L-glutamate 5-semialdehyde dehydratase (spontaneous) | L-Glutamate5-semialdehyde => H2O + H+ + 1-Pyrroline-5-carboxylate | cytosol | - | - | -
rxn05127_c: gamma-glutamyl-gamma aminobutyric acid dehydrogenase | H2O + NADP + gamma-glutamyl-gamma-butyraldehyde => NADPH + 2 H+ + gamma-Glutamyl-GABA | cytosol | 1.2.1.- | 47770__SBML_DOTSBML_DOT__peg.1982 | -
rxn00395_c: L-Arginine iminohydrolase | H2O + L-Arginine => NH3 + Citrulline | cytosol | 3.5.3.6 | 47770__SBML_DOTSBML_DOT__peg.2249 or 47770__SBML_DOTSBML_DOT__peg.2249 | -
rxn01851_c: 4-aminobutanal:NAD+ 1-oxidoreductase | H2O + NAD + 4-Aminobutanal => NADH + 2 H+ + GABA | cytosol | 1.2.1.-, 1.2.1.19, 1.2.1.3 | 47770__SBML_DOTSBML_DOT__peg.1982 | -
rxn05126_c: rxn05126 | H2O + NAD + gamma-glutamyl-gamma-butyraldehyde => NADH + 2 H+ + gamma-Glutamyl-GABA | cytosol | 1.2.1.- | 47770__SBML_DOTSBML_DOT__peg.1982 | -
rxn02927_c: N2-succinyl-L-arginine iminohydrolase (decarboxylating) | 2 H2O + 2 H+ + N2-Succinyl-L-arginine => CO2 + 2 NH3 + N2-Succinyl-L-ornithine | cytosol | 2.6.1.69, 3.5.3.23 | 47770__SBML_DOTSBML_DOT__peg.2249 | -
rxn01019_c: Carbamoyl-phosphate:L-ornithine carbamoyltransferase | Ornithine + Carbamoylphosphate => Phosphate + H+ + Citrulline | cytosol | 2.1.3.3 | 47770__SBML_DOTSBML_DOT__peg.2250 or 47770__SBML_DOTSBML_DOT__peg.2251 | -